Pathway: Other glycan degradation - Bifidobacterium longum subsp. infantis ATCC 15697 (JGI)
KEGG pathway bln00511
Organism: Bifidobacterium longum subsp. infantis ATCC 15697 (JGI) (Prokaryotes > Bacteria > Actinomycetota > Bifidobacterium)
The steps and any description are KEGG's general ones. This genome's genes are matched to them by orthology.
Class: Metabolism > Glycan biosynthesis and metabolism

Genes
Blon_0646: glycosyl hydrolase, BNR repeat-containing protein [K01186; EC 3.2.1.18]
Blon_2348: Exo-alpha-sialidase [K01186; EC 3.2.1.18]
Blon_2334: glycoside hydrolase family 2, TIM barrel [K01190; EC 3.2.1.23]
Blon_0868: glycoside hydrolase, family 38 [K01191; EC 3.2.1.24]
Blon_0869: glycoside hydrolase, family 38 [K01191; EC 3.2.1.24]
Blon_0248: Alpha-L-fucosidase [K01206; EC 3.2.1.51]
Blon_0426: Alpha-L-fucosidase [K01206; EC 3.2.1.51]
Blon_2336: alpha-1,3/4-fucosidase, putative [K01206; EC 3.2.1.51]
Blon_2335: conserved hypothetical protein [K15923; EC 3.2.1.51]
